EMBL GEMs Clostridium botulinum B str Eklund 17B NRP: Murein Recycling
Organism: Clostridium botulinum B str Eklund 17B NRP
8 reactions and 5 genes.
The model file names no subsystems; reactions are grouped by the subsystem or pathway that their identifiers have in BiGG, VMH, KEGG or MetaCyc, so a group may be only a fragment of its pathway.

- H2O + Two disacharide linked murein units, tetrapeptide corsslinked tetrapeptide (A2pm->D-ala) (middle of chain) -> Two linked disacharide tetrapeptide murein units (uncrosslinked, middle of chain) in the periplasm. Murein D,D-endopeptidase (murein4px4p) (periplasm), no gene assigned.
- Two linked disacharide tetrapeptide murein units (uncrosslinked, middle of chain) -> 2 N-Acetyl-D-glucosamine(anhydrous)N-Acetylmuramyl-tetrapeptide in the periplasm. Murein lytic transglycosylase (murein4p4p) (periplasm), encoded by WP_012424372.1 or WP_012424461.1.
- N-Acetyl-D-glucosamine(anhydrous)N-Acetylmuramyl-tetrapeptide + H2O -> L-alanine-D-glutamate-meso-2,6-diaminoheptanedioate-D-alanine + N-Acetyl-D-glucosamine(anhydrous)N-Acetylmuramic acid in the periplasm. N-Acetyl-D-glucosamine(anhydrous)N-Acetylmuramyl-tetrapeptide amidase (periplasm), encoded by WP_012424937.1.
- ATP [cytosol] + H2O [cytosol] + L-alanine-D-glutamate-meso-2,6-diaminoheptanedioate-D-alanine [periplasm] -> L-alanine-D-glutamate-meso-2,6-diaminoheptanedioate-D-alanine [cytosol] + ADP [cytosol] + H+ [cytosol] + Phosphate [cytosol]. Tetrapeptide (LalaDgluMdapDala) transport via ABC system (periplasm), no gene assigned.
- L-alanine-D-glutamate-meso-2,6-diaminoheptanedioate-D-alanine + H2O -> L-alanine-D-glutamate-meso-2,6-diaminoheptanedioate + D-Alanine in the cytosol. Tetrapeptide L,D-carboxypeptidase, encoded by WP_012424466.1.
- L-alanine-D-glutamate-meso-2,6-diaminoheptanedioate + H2O -> Meso-2,6-Diaminoheptanedioate + L-alanine-D-glutamate in the cytosol. L-alanyl-gamma-D-glutamyl-meso-diaminopimelate hydrolase, no gene assigned.
- L-alanine-D-glutamate <-> L-alanine-L-glutamate in the cytosol. L-alanyl-gamma-glutamate epimerase (EC 5.1.1.20), no gene assigned.
- L-alanine-L-glutamate + H2O -> L-Alanine + L-Glutamate in the cytosol. L-alanyl-gamma-L-glutamate peptidase (EC 3.4.13.18), encoded by WP_012425715.1.

Genes: WP_012424466.1, WP_012424937.1, WP_012425715.1, WP_012424372.1, WP_012424461.1